De Novo Triacylglycerol Biosynthesis TG(14:1(9Z)/20:2(11Z,14Z)/22:5(7Z,10Z,13Z,16Z,19Z)) (SMP0088647, PW089666)

Organism: Rattus norvegicus
Category: Metabolic

Reactions
1. NADH + Dihydroxyacetone phosphate + Hydrogen Ion => NAD + Glycerol 3-phosphate; catalysed by Glycerol-3-phosphate dehydrogenase [NAD(+)], cytoplasmic (Gpd1l)
2. Myristoleoyl-CoA + Glycerol 3-phosphate => Coenzyme A + LPA(14:1(9Z)/0:0); catalysed by Glycerol-3-phosphate acyltransferase 2, mitochondrial (Gpat2)
3. Transport: LPA(14:1(9Z)/0:0) [Mitochondrial Outer Membrane] => LPA(14:1(9Z)/0:0) [Endoplasmic Reticulum Membrane]
4. LPA(14:1(9Z)/0:0) + Eicosadienoyl-CoA => Coenzyme A + PA(14:1(9Z)/20:2(11Z,14Z)); catalysed by 1-acylglycerol-3-phosphate O-acyltransferase 1
5. PA(14:1(9Z)/20:2(11Z,14Z)) + Water => DG(14:1(9Z)/20:2(11Z,14Z)/0:0) + Phosphate; catalysed by Lipin 2
6. DG(14:1(9Z)/20:2(11Z,14Z)/0:0) + Clupanodonoyl-CoA => Coenzyme A + TG(14:1(9Z)/20:2(11Z,14Z)/22:5(7Z,10Z,13Z,16Z,19Z)); catalysed by Diacylglycerol O-acyltransferase (Dgat1)

Linked pathways
Glycolysis via Dihydroxyacetone phosphate

Proteins
Glycerol-3-phosphate dehydrogenase [NAD(+)] (Gpd1l, D3ZAP9); Glycerol-3-phosphate acyltransferase 2, mitochondrial (Gpat2, D3ZI76); 1-acylglycerol-3-phosphate O-acyltransferase 1; Lipin 2; Diacylglycerol O-acyltransferase 1 (Dgat1, Q9ERM3)

Metabolites
Clupanodonoyl-CoA; Coenzyme A; DG(14:1(9Z)/20:2(11Z,14Z)/0:0); Dihydroxyacetone phosphate; Eicosadienoyl-CoA; Glycerol 3-phosphate; Hydrogen Ion; LPA(14:1(9Z)/0:0); Myristoleoyl-CoA; NAD; NADH; PA(14:1(9Z)/20:2(11Z,14Z)); Phosphate; TG(14:1(9Z)/20:2(11Z,14Z)/22:5(7Z,10Z,13Z,16Z,19Z)); Water

Summary
A triglyceride (TG, triacylglycerol, TAG, or triacylglyceride) is an ester derived from glycerol and three fatty acids. Triglycerides are the main constituents of body fat in humans and other animals, as well as vegetable fat. They are also present in the blood to enable the bidirectional transference of adipose fat and blood glucose from the liver, and are a major component of human skin oils (Wikipedia). De novo biosynthesis of triglycerides is also known as the phosphatidic acid pathway, and it is mainly associated with the liver and adipose tissue. All membrane-localized enzymes are coloured dark green in the image. First, dihydroxyacetone phosphate (or glycerone phosphate) from glycolysis is used by the cytosolic enzyme glycerol-3-phosphate dehydrogenase [NAD(+)] to synthesize sn-glycerol 3-phosphate. Second, the mitochondrial outer membrane enzyme glycerol-3-phosphate acyltransferase esterifies an acyl-group to the sn-1 position of sn-glycerol 3-phosphate to form 1-acyl-sn-glycerol 3-phosphate (lysophosphatidic acid or LPA). The next three steps are localized to the endoplasmic reticulum membrane. The enzyme 1-acyl-sn-glycerol-3-phosphate acyltransferase converts LPA into phosphatidic acid (1,2-diacyl-sn-glycerol 3-phosphate) by esterifying an acyl-group to the sn-2 position of the glycerol backbone. Next, magnesium-dependent phosphatidate phosphatase catalyzes the conversion of phosphatidic acid into diacylglycerol. Last, the enzyme diacylglycerol O-acyltransferase synthesizes triacylglycerol from diacylglycerol and a fatty acyl-CoA.